Path2Models BMID000000141938: Geraniol degradation
Organism: Parvibaculum lavamentivorans (strain DS-1 / DSM 13023 / NCIMB 13966)
4 reactions and 12 genes.
The model assigns no subsystems; reactions are grouped by the KEGG pathway of their KEGG reaction, so a group may be only a fragment of its pathway. Arrows are two-way because the pipeline did not curate directions.

1. 3-methylcrotonyl-CoA:acetyl-CoA C-acyltransferase, EC 2.3.1.16
   CoA + 5-methyl-3-oxo-4-hexenoyl-CoA ⇌ acetyl-CoA(4-) + 3-methylbut-2-enoyl-CoA  (intracellular)
   Genes: Plav_2698

2. 7-methyl-3-oxo-6-octenoyl-CoA:acetyl-CoA C-acyltransferase, EC 2.3.1.-, 2.3.1.16
   CoA + 7-methyl-3-oxooct-6-enoyl-CoA OK ⇌ acetyl-CoA(4-) + 5-methylhex-4-enoyl-CoA  (intracellular)
   Genes: Plav_2698

3. 3-hydroxy-5-methylhex-4-enoyl-CoA:NAD+ oxidoreductase, EC 1.1.1.35
   H(+) + NADH(2-) + 5-methyl-3-oxo-4-hexenoyl-CoA ⇌ 3-hydroxy-5-methylhex-4-enoyl-CoA + NAD(+)  (intracellular)
   Genes: Plav_0465

4. 3-hydroxy-5-methylhex-4-enoyl-CoA hydro-lyase, EC 4.2.1.-, 4.2.1.17
   H2O + (2E)-5-methylhexa-2,4-dienoyl-CoA ⇌ 3-hydroxy-5-methylhex-4-enoyl-CoA  (intracellular)
   Genes: Plav_0465 or Plav_0474 or Plav_0566 or Plav_1018 or Plav_1365 or Plav_1403 or Plav_1685 or Plav_1794 or Plav_2642 or Plav_2899 or Plav_3661